Phospholipid Biosynthesis CL(17:0cycw7/18:1(9Z)/17:0cycw7/17:0cycw7) (SMP0121790, PW123098)

Organism: Pseudomonas aeruginosa
Category: Metabolite Pathway / Metabolic
Propagated by homology from SMP0001480

Reactions and transport
1. Dihydroxyacetone phosphate + Hydrogen Ion + NADPH => NADP + Glycerol 3-phosphate; enzyme: glycerol-3-phosphate dehydrogenase (aerobic); EC 1.1.1.94
2. CDP-DG(17:0cycw7/17:0cycw7) + Glycerol 3-phosphate => Cytidine monophosphate + Hydrogen Ion + PGP(17:0cycw7/17:0cycw7); EC 2.7.8.5
3. Water + PGP(17:0cycw7/17:0cycw7) => PG(17:0cycw7/17:0cycw7) + Phosphate; enzyme: phosphatidylglycerophosphatase
4. PG(17:0cycw7/17:0cycw7) + PG(17:0cycw7/18:1(9Z)) => Glycerol + CL(17:0cycw7/18:1(9Z)/17:0cycw7/17:0cycw7); enzyme: cardiolipin synthase (clsA); EC 2.7.8.-
5. 9,10-Methylenehexadecanoyl-CoA + Glycerol 3-phosphate => Coenzyme A + LPA(17:0cycw7/0:0); enzyme: Glycerol-3-phosphate acyltransferase (plsB)
6. LPA(17:0cycw7/0:0) + Oleoyl-CoA => Coenzyme A + PA(17:0cycw7/18:1(9Z))
7. PA(17:0cycw7/18:1(9Z)) + Cytidine triphosphate + Hydrogen Ion => Pyrophosphate + CDP-DG(17:0cycw7/18:1(9Z))
8. L-Serine + CDP-DG(17:0cycw7/18:1(9Z)) => Cytidine monophosphate + PS(17:0cycw7/18:1(9Z)) + Hydrogen Ion
9. PS(17:0cycw7/18:1(9Z)) + Hydrogen Ion => Carbon dioxide + PE(17:0cycw7/18:1(9Z)); enzyme: Phosphatidylserine decarboxylase proenzyme (psd)
10. PE(17:0cycw7/18:1(9Z)) + PG(17:0cycw7/17:0cycw7) => Ethanolamine + CL(17:0cycw7/18:1(9Z)/17:0cycw7/17:0cycw7)
11. LPA(17:0cycw7/0:0) + acyl-[acp] => a holo-[acyl-carrier protein] + PA(17:0cycw7/18:1(9Z)); EC 2.3.1.51
12. acyl-[acp] + Glycerol 3-phosphate => LPA(17:0cycw7/0:0) + a holo-[acyl-carrier protein]; enzyme: Glycerol-3-phosphate acyltransferase (plsB); EC 2.3.1.15

Linked pathways
Glycolysis and Pyruvate Dehydrogenase (SMP0000807) via Dihydroxyacetone phosphate

Proteins
Cardiolipin synthase A (clsA, B7V5T6); acyl-[acp]; Phosphatidylserine decarboxylase proenzyme (psd, A6VD70); Glycerol-3-phosphate acyltransferase (plsB, B7V2U0)

Metabolites
9,10-Methylenehexadecanoyl-CoA; CDP-DG(17:0cycw7/17:0cycw7); CDP-DG(17:0cycw7/18:1(9Z)); CL(17:0cycw7/18:1(9Z)/17:0cycw7/17:0cycw7); Carbon dioxide; Coenzyme A; Cytidine monophosphate; Cytidine triphosphate; Dihydroxyacetone phosphate; Ethanolamine; Glycerol; Glycerol 3-phosphate; Hydrogen Ion; L-Serine; LPA(17:0cycw7/0:0); NADP; NADPH; Oleoyl-CoA; PA(17:0cycw7/18:1(9Z)); PE(17:0cycw7/18:1(9Z)); PG(17:0cycw7/17:0cycw7); PG(17:0cycw7/18:1(9Z)); PGP(17:0cycw7/17:0cycw7); PS(17:0cycw7/18:1(9Z)); Phosphate; Pyrophosphate; Water; a holo-[acyl-carrier protein]

Summary
Phospholipids are membrane components in P. aeruginosa. All phospholipids contain sn-glycerol-3-phosphate esterified with fatty acids at the sn-1 and sn-2 positions. The reaction starts from a glycerone phosphate (dihydroxyacetone phosphate) produced in glycolysis. The glycerone phosphate is transformed into an sn-glycerol 3-phosphate (glycerol 3 phosphate) by NADPH-driven glycerol-3-phosphate dehydrogenase. sn-Glycerol 3-phosphate is transformed to a 1-acyl-sn-glycerol 3-phosphate (lysophosphatidic acid). This can be achieved by an sn-glycerol-3-phosphate acyltransferase that interacts either with a long-chain acyl-CoA or with an acyl-[acp]. The 1-acyl-sn-glycerol 3-phosphate is transformed into a 1,2-diacyl-sn-glycerol 3-phosphate (phosphatidic acid) through a 1-acylglycerol-3-phosphate O-acyltransferase. This compound is then converted into a CPD-diacylglycerol through a CTP phosphatidate cytididyltransferase. CPD-diacylglycerol can be transformed either into an L-1-phosphatidylserine or an L-1-phosphatidylglycerol-phosphate through a phosphatidylserine synthase or a phosphatidylglycerophosphate synthase, respectively. The L-1-phosphatidylserine transforms into L-1-phosphatidylethanolamine through a phosphatidylserine decarboxylase. On the other hand, L-1-phosphatidylglycerol-phosphate gets transformed into an L-1-phosphatidyl-glycerol through a phosphatidylglycerophosphatase. These 2 products combine to produce a cardiolipin and an ethanolamine. The L-1 phosphatidyl-glycerol can also interact with cardiolipin synthase resulting in a glycerol and a cardiolipin.

References
PMID 17038190, PMID 28767643, PMID 8654980, PMID 10984043, PMID 19047519